One subsystem of iBsu1103 (SophiaSantos/DesignOptimizationMicrobialCommunities), a genome-scale metabolic model of an organism or community that the file does not name: 19 reactions.
The model file names no subsystems; reactions are grouped by the subsystem or pathway that their identifiers have in BiGG, VMH, KEGG or MetaCyc, so a group may be only a fragment of its pathway.

1. 6-Phospho-D-glucono-1,5-lactone lactonohydrolase, EC 3.1.1.31
   H2O_H2O + D-Glucono-1,5-lactone 6-phosphate <=> H+ + 6-Phospho-D-gluconate_C6H11O10P  (cytosol)

2. ATP:D-Gluconate 6-phosphotransferase, EC 2.7.1.12
   ATP_C10H13N5O13P3 + D-Gluconic acid <=> 6-Phospho-D-gluconate_C6H11O10P + ADP_C10H13N5O10P2  (cytosol)

3. 6-Phospho-D-gluconate:NADP+ 2-oxidoreductase (decarboxylating), EC 1.1.1.351, 1.1.1.44
   NADP+_C21H26N7O17P3 + 6-Phospho-D-gluconate_C6H11O10P => D-Ribulose 5-phosphate + NADPH_C21H27N7O17P3 + CO2_CO2  (cytosol)

4. beta-D-Glucose:NADP+ 1-oxoreductase, EC 1.1.1.119, 1.1.1.47
   NADP+_C21H26N7O17P3 + beta-D-Glucose <=> H+ + NADPH_C21H27N7O17P3 + D-Glucono-1,5-lactone_C6H10O6  (cytosol)

5. D-Glucono-1,5-lactone lactonohydrolase, EC 3.1.1.17
   H2O_H2O + D-Glucono-1,5-lactone_C6H10O6 <=> H+ + D-Gluconic acid  (cytosol)

6. beta-D-Glucose:NAD+ 1-oxoreductase, EC 1.1.1.118, 1.1.1.47
   NAD+_C21H26N7O14P2 + beta-D-Glucose <=> H+ + NADH_C21H27N7O14P2 + D-Glucono-1,5-lactone_C6H10O6  (cytosol)

7. D-arabino-3-Hexulose 6-phosphate formaldehyde-lyase, EC 4.1.2.43
   D-Ribulose 5-phosphate + Formaldehyde <=> D-arabino-3-Hexulose 6-phosphate  (cytosol)

8. D-Ribose-5-phosphate ketol-isomerase, EC 5.3.1.6
   D-Ribose 5-phosphate <=> D-Ribulose 5-phosphate  (cytosol)

9. D-Ribulose-5-phosphate 3-epimerase, EC 5.1.3.1
   D-Ribulose 5-phosphate <=> D-Xylulose 5-phosphate  (cytosol)

10. Sedoheptulose-7-phosphate:D-glyceraldehyde-3-phosphate, EC 2.2.1.1
   Sedoheptulose 7-phosphate + D-Glyceraldehyde 3-phosphate <=> D-Ribose 5-phosphate + D-Xylulose 5-phosphate  (cytosol)

11. ATP:D-ribose-5-phosphate pyrophosphotransferase, EC 2.7.6.1
   D-Ribose 5-phosphate + ATP_C10H13N5O13P3 <=> AMP_C10H13N5O7P + 5-Phospho-alpha-D-ribose 1-diphosphate  (cytosol)

12. ATP:D-ribose 5-phosphotransferase, EC 2.7.1.15
   ATP_C10H13N5O13P3 + D-Ribose <=> D-Ribose 5-phosphate + ADP_C10H13N5O10P2  (cytosol)

13. Deoxyribokinase, EC 2.7.1.15
   2-Deoxy-D-ribose 5-phosphate + ADP_C10H13N5O10P2 <=> ATP_C10H13N5O13P3 + Deoxyribose  (cytosol)

14. ATP:2-dehydro-3-deoxy-D-gluconate 6-phosphotransferase, EC 2.7.1.178, 2.7.1.45
   2-Dehydro-3-deoxy-D-gluconate_C6H9O6 + ATP_C10H13N5O13P3 <=> 2-Dehydro-3-deoxy-6-phospho-D-gluconate_C6H9O9P + ADP_C10H13N5O10P2  (cytosol)

15. 2-dehydro-3-deoxy-D-gluconate-6-phosphate, EC 4.1.2.-, 4.1.2.14
   2-Dehydro-3-deoxy-6-phospho-D-gluconate_C6H9O9P <=> Pyruvate_C3H3O3 + D-Glyceraldehyde 3-phosphate  (cytosol)

16. 2-Deoxy-D-ribose-5-phosphate acetaldehyde-lyase, EC 4.1.2.4
   2-Deoxy-D-ribose 5-phosphate <=> Acetaldehyde + D-Glyceraldehyde 3-phosphate  (cytosol)

17. D-Ribose 1,5-phosphomutase, EC 5.4.2.2, 5.4.2.7
   alpha-D-Ribose 1-phosphate <=> D-Ribose 5-phosphate  (cytosol)

18. Sedoheptulose-7-phosphate:D-glyceraldehyde-3-phosphate, EC 2.2.1.2
   D-Fructose 6-phosphate + D-Erythrose 4-phosphate => Sedoheptulose 7-phosphate + D-Glyceraldehyde 3-phosphate  (cytosol)

19. 2-Deoxy-D-ribose 1-phosphate 1,5-phosphomutase, EC 5.4.2.7
   2-Deoxy-D-ribose 1-phosphate <=> 2-Deoxy-D-ribose 5-phosphate  (cytosol)

Subsystem: Pentose phosphate pathway